GCA_010120595.1 (dienerlab/2026_strain_course): 6-gingerol analog biosynthesis (engineered)
Organism: an organism or community that the file does not name
33 reactions.

- ATP + CoA + Butyrate -> PPi + H+ + AMP + Butyryl-CoA in the cytosol. Butanoate:CoA ligase (AMP-forming) (EC 6.2.1.2, 6.2.1.3), no gene assigned.
- ATP + CoA + Palmitate -> PPi + H+ + AMP + Palmitoyl-CoA in the cytosol. Palmitate:CoA ligase (AMP-forming) (EC 6.2.1.2, 6.2.1.3), no gene assigned.
- ATP + CoA + fa1 -> PPi + AMP + fa1coa in the cytosol. FACOAL140(ISO) (EC 6.2.1.2, 6.2.1.3), no gene assigned.
- ATP + CoA + fa4 -> PPi + AMP + fa4coa in the cytosol. FACOAL150(anteiso) (EC 6.2.1.2, 6.2.1.3), no gene assigned.
- ATP + CoA + fa3 -> PPi + AMP + fa3coa in the cytosol. FACOAL150(ISO) (EC 6.2.1.2, 6.2.1.3), no gene assigned.
- ATP + CoA + fa6 -> PPi + AMP + fa6coa in the cytosol. FACOAL160(ISO) (EC 6.2.1.2, 6.2.1.3), no gene assigned.
- ATP + CoA + fa12 -> PPi + AMP + fa12coa in the cytosol. FACOAL170(anteiso) (EC 6.2.1.2, 6.2.1.3), no gene assigned.
- ATP + CoA + fa11 -> PPi + AMP + fa11coa in the cytosol. FACOAL170(ISO) (EC 6.2.1.2, 6.2.1.3), no gene assigned.
- ATP + CoA + Myristic acid -> PPi + H+ + AMP + Myristoyl-CoA in the cytosol. acyl-coenzyme A ligase (EC 6.2.1.2, 6.2.1.3), no gene assigned.
- ATP [cytosol] + CoA [cytosol] + H+ [extracellular space] + Decanoate [extracellular space] -> PPi [cytosol] + 2 H+ [cytosol] + AMP [cytosol] + Decanoyl-CoA [cytosol]. fatty-acid-CoA ligase (decanoate transport via vectoral Co-A coupling) (EC 6.2.1.2, 6.2.1.3), no gene assigned.
- ATP [cytosol] + CoA [cytosol] + H+ [extracellular space] + ddca [extracellular space] -> PPi [cytosol] + 2 H+ [cytosol] + AMP [cytosol] + Lauroyl-CoA [cytosol]. fatty-acid-CoA ligase (dodecanoate transport via vectoral Co-A coupling) (EC 6.2.1.2, 6.2.1.3), no gene assigned.
- ATP [cytosol] + CoA [cytosol] + H+ [extracellular space] + Myristic acid [extracellular space] -> PPi [cytosol] + 2 H+ [cytosol] + AMP [cytosol] + Myristoyl-CoA [cytosol]. fatty-acid-CoA ligase (tetradecanoate transport via vectoral Co-A coupling) (EC 6.2.1.2, 6.2.1.3), no gene assigned.
- ATP [cytosol] + CoA [cytosol] + H+ [extracellular space] + tetradecenoate [extracellular space] -> PPi [cytosol] + H+ [cytosol] + AMP [cytosol] + Tetradecenoyl-CoA [cytosol]. fatty-acid-CoA ligase (tetradecenoate transport via vectoral Co-A coupling) (EC 6.2.1.2, 6.2.1.3), no gene assigned.
- ATP [cytosol] + CoA [cytosol] + H+ [extracellular space] + Palmitate [extracellular space] -> PPi [cytosol] + 2 H+ [cytosol] + AMP [cytosol] + Palmitoyl-CoA [cytosol]. fatty-acid-CoA ligase (hexadecanoate transport via vectoral Co-A coupling) (EC 6.2.1.2, 6.2.1.3), no gene assigned.
- ATP [cytosol] + CoA [cytosol] + H+ [extracellular space] + hexadecenoate [extracellular space] -> PPi [cytosol] + H+ [cytosol] + AMP [cytosol] + Hexadecenoyl-CoA [cytosol]. fatty-acid-CoA ligase (hexadecenoate transport via vectoral Co-A coupling) (EC 6.2.1.2, 6.2.1.3), no gene assigned.
- ATP [cytosol] + CoA [cytosol] + H+ [extracellular space] + ocdca [extracellular space] -> PPi [cytosol] + 2 H+ [cytosol] + AMP [cytosol] + strcoa [cytosol]. fatty-acid-CoA ligase (octadecanoate transport via vectoral Co-A coupling) (EC 6.2.1.2, 6.2.1.3), no gene assigned.
- ATP [cytosol] + CoA [cytosol] + H+ [extracellular space] + octadecenoate [extracellular space] -> PPi [cytosol] + H+ [cytosol] + AMP [cytosol] + Octadecenoyl-CoA [cytosol]. fatty-acid-CoA ligase (octadecenoate transport via vectoral Co-A coupling) (EC 6.2.1.2, 6.2.1.3), no gene assigned.
- ATP [cytosol] + CoA [cytosol] + H+ [extracellular space] + Hexanoate [extracellular space] -> PPi [cytosol] + 2 H+ [cytosol] + AMP [cytosol] + Hexanoyl-CoA [cytosol]. fatty-acid-CoA ligase (hexanoate transport via vectoral Co-A coupling) (EC 6.2.1.2, 6.2.1.3), no gene assigned.
- ATP [cytosol] + CoA [cytosol] + H+ [extracellular space] + octanoate [extracellular space] -> PPi [cytosol] + 2 H+ [cytosol] + AMP [cytosol] + Octanoyl-CoA [cytosol]. fatty-acid-CoA ligase (octanoate transport via vectoral Co-A coupling) (EC 6.2.1.2, 6.2.1.3), no gene assigned.
- ATP + CoA + octanoate -> PPi + H+ + AMP + Octanoyl-CoA in the cytosol. octanoyl-CoA ligase (EC 6.2.1.2, 6.2.1.3), no gene assigned.
- ATP + CoA + octadecynoate -> PPi + AMP + Octadecynoyl-CoA in the cytosol. fatty-acid--CoA ligase (octadecynoate) (EC 6.2.1.2, 6.2.1.3), no gene assigned.
- ATP + CoA + ocdca -> PPi + H+ + AMP + strcoa in the cytosol. acyl-coenzyme A ligase (EC 6.2.1.2, 6.2.1.3), no gene assigned.
- ATP + CoA + ddca -> PPi + H+ + AMP + Lauroyl-CoA in the cytosol. acyl-coenzyme A ligase (EC 6.2.1.2, 6.2.1.3), no gene assigned.
- ATP + CoA + Decanoate -> PPi + H+ + AMP + Decanoyl-CoA in the cytosol. fatty-acid--CoA ligase (decanoate), peroxisomal (EC 6.2.1.2, 6.2.1.3), no gene assigned.
- ATP + CoA + Fatty acid (Iso-C16:1) <-> PPi + H+ + AMP + Iso-C16:1 CoA in the cytosol. fatty-acid--CoA ligase (Iso-C16:1) (EC 6.2.1.2, 6.2.1.3), no gene assigned.
- ATP + CoA + Fatty acid (Anteiso-C17:1) <-> PPi + H+ + AMP + Anteiso-C17:1 CoA in the cytosol. fatty-acid--CoA ligase (anteiso-C17:1) (EC 6.2.1.2, 6.2.1.3), no gene assigned.
- ATP + CoA + Fatty acid (Iso-C17:1) <-> PPi + H+ + AMP + Iso-C17:1 CoA in the cytosol. fatty-acid--CoA ligase (Iso-C17:1) (EC 6.2.1.2, 6.2.1.3), no gene assigned.
- ATP + CoA + fa1 -> PPi + AMP + Iso-C14:0 CoA in the cytosol. fatty-acid--CoA ligase (Iso-C14:0) (EC 6.2.1.2, 6.2.1.3), no gene assigned.
- ATP + CoA + fa4 -> PPi + AMP + Anteiso-C15:0 CoA in the cytosol. fatty-acid--CoA ligase (anteiso-C15:0) (EC 6.2.1.2, 6.2.1.3), no gene assigned.
- ATP + CoA + fa3 -> PPi + AMP + Iso-C15:0 CoA in the cytosol. fatty-acid--CoA ligase (Iso-C15:0) (EC 6.2.1.2, 6.2.1.3), no gene assigned.
- ATP + CoA + fa6 -> PPi + AMP + Iso-C16:0 CoA in the cytosol. fatty-acid--CoA ligase (Iso-C16:0) (EC 6.2.1.2, 6.2.1.3), no gene assigned.
- ATP + CoA + fa11 -> PPi + AMP + Iso-C17:0 CoA in the cytosol. fatty-acid--CoA ligase (Iso-C17:0) (EC 6.2.1.2, 6.2.1.3), no gene assigned.
- ATP + CoA + Oleate -> PPi + H+ + AMP + cis-octadec-9-enoyl-coa in the cytosol. acyl coa transferase (c18:1(c9)) (EC 6.2.1.2, 6.2.1.3), no gene assigned.